Cardiolipin Biosynthesis CL(18:4(6Z,9Z,12Z,15Z)/16:0/22:5(4Z,7Z,10Z,13Z,16Z)/22:5(7Z,10Z,13Z,16Z,19Z)) (SMP0219210)

Organism: Homo sapiens
Category: Metabolite Pathway / Metabolic

Description
Cardiolipin (CL) is an important component of the inner mitochondrial membrane where it constitutes about 20% of the total lipid composition. It is essential for the optimal function of numerous enzymes that are involved in mitochondrial energy metabolism (Wikipedia). Cardiolipin biosynthesis occurs mainly in the mitochondria, but there also exists an alternative synthesis route for CDP-diacylglycerol that takes place in the endoplasmic reticulum. This second route may supplement this pathway. All membrane-localized enzymes are coloured dark green in the image. First, dihydroxyacetone phosphate (or glycerone phosphate) from glycolysis is used by the cytosolic enzyme glycerol-3-phosphate dehydrogenase [NAD(+)] to synthesize sn-glycerol 3-phosphate. Second, the mitochondrial outer membrane enzyme glycerol-3-phosphate acyltransferase esterifies an acyl-group to the sn-1 position of sn-glycerol 3-phosphate to form 1-acyl-sn-glycerol 3-phosphate (lysophosphatidic acid or LPA). Third, the enzyme 1-acyl-sn-glycerol-3-phosphate acyltransferase converts LPA into phosphatidic acid (PA or 1,2-diacyl-sn-glycerol 3-phosphate) by esterifying an acyl-group to the sn-2 position of the glycerol backbone. PA is then transferred to the inner mitochondrial membrane to continue cardiolipin synthesis. Fourth, magnesium-dependent phosphatidate cytidylyltransferase catalyzes the conversion of PA into CDP-diacylglycerol. Fifth, CDP-diacylglycerol--glycerol-3-phosphate 3-phosphatidyltransferase synthesizes phosphatidylglycerophosphate (PGP). Sixth, phosphatidylglycerophosphatase and protein-tyrosine phosphatase dephosphorylates PGP to form phosphatidylglycerol (PG). Last, cardiolipin synthase catalyzes the synthesis of cardiolipin by transferring a phosphatidyl group from a second CDP-diacylglycerol to PG. It requires a divalent metal cation cofactor.

Proteins
Glycerol-3-phosphate dehydrogenase [NAD(+)], cytoplasmic (GPD1, P21695); 1-Acyl-sn-glycerol-3-phosphate acyltransferase epsilon (AGPAT5, Q9NUQ2); Phosphatidate cytidylyltransferase 2 (CDS2, O95674); CDP-diacylglycerol--glycerol-3-phosphate 3-phosphatidyltransferase, mitochondrial (PGS1, Q32NB8); Phosphatidylglycerophosphatase and protein-tyrosine phosphatase 1 (PTPMT1, Q8WUK0); Cardiolipin synthase (CRLS1, Q9UJA2); Glycerol-3-phosphate acyltransferase

Genes in the diagram
GPAM

Metabolites
CDP-DG(22:5(4Z,7Z,10Z,13Z,16Z)/22:5(7Z,10Z,13Z,16Z,19Z)); Coenzyme A; Cytidine monophosphate; Cytidine triphosphate; Dihydroxyacetone phosphate; Glycerol 3-phosphate; Hydrogen Ion; LysoPA(18:4(6Z,9Z,12Z,15Z)/0:0); NAD; NADH; PA(18:4(6Z,9Z,12Z,15Z)/16:0); PG(16:0/16:0); Phosphate; Pyrophosphate; Stearidonoyl-CoA; Water

Reactions among these elements
1. Dihydroxyacetone phosphate + NADH => Glycerol 3-phosphate + NAD; enzyme: Glycerol-3-phosphate dehydrogenase [NAD(+)], cytoplasmic (GPD1)
2. Stearidonoyl-CoA + Glycerol 3-phosphate => Coenzyme A + LysoPA(18:4(6Z,9Z,12Z,15Z)/0:0); enzyme: Glycerol-3-phosphate acyltransferase (GPAM)

References
PMID 16678169, PMID 21173190, PMID 22409430, PMID 16460752, PMID 24549054, PMID 7772607, PMID 14702039, PMID 17974005